One subsystem of SRR9206405.asm1 (Gibbons-Lab/2021_microbiome_course_data), a genome-scale metabolic model of an organism or community that the file does not name: 4 reactions and 2 genes.
The model file names no subsystems; reactions are grouped by the subsystem or pathway that their identifiers have in BiGG, VMH, KEGG or MetaCyc, so a group may be only a fragment of its pathway.

1. GDP mannose 6 dehydrogenase
   GDP-D-mannose + H2O + 2 NAD+ -> GDP D mannuronate + 3 H+ + 2 NADH  (cytosol)
   Genes: k141_59_18

2. Prealginate biosynthesis from KT2440
   5 GDP D mannuronate [cytosol] + H2O [cytosol] -> 5 GDP [cytosol] + 5 H+ [periplasm] + Prealginate KT2440 beta 1 4 linked copolymers of beta D mannuronic acid 5 units [periplasm]

3. O Acetylation of Alginate  5 units   acetyl coa dependent
   5 Acetyl-CoA [cytosol] + Prealginate KT2440 beta 1 4 linked copolymers of beta D mannuronic acid 5 units [periplasm] -> Alginate 5 units of D mannuronate completelly acetylated [periplasm] + 5 CoA [cytosol]
   Genes: k141_66_83

4. Alginate secretion  AlgE dependent
   Alginate 5 units of D mannuronate completelly acetylated [periplasm] -> Alginate 5 units of D mannuronate completelly acetylated [extracellular space]

Genes: k141_66_83, k141_59_18

Subsystem: Alginate biosynthesis